One subsystem of 16bestgem Ectocarpus sp7, a genome-scale metabolic model of Ectocarpus: 4 reactions and 12 genes.

1. phosphopantothenate--cysteine ligase
   (R)-4'-phosphopantothenate + L-cysteine + CTP -> (R)-4'-phosphopantothenoyl-L-cysteine + diphosphate + CMP + H+  (cytosol)
   Genes: Ec_18_002340_1

2. N-[(R)-4'-Phosphopantothenoyl]-L-cysteine carboxy-lyase
   H+ + (R)-4'-phosphopantothenoyl-L-cysteine -> 4'-phosphopantetheine + CO2  (cytosol)
   Genes: (Ec_08_002430_1) or (Ec_27_004630_1) or (Ec_03_001590_1) or (Ec_03_000890_1) or (Ec_26_006550_1 and Ec_26_006550_2) or (Ec_26_003520_1)

3. ATP:pantetheine-4'-phosphate adenylyltransferase
   H+ + 4'-phosphopantetheine + ATP -> 3'-dephospho-CoA + diphosphate  (cytosol)
   Genes: (Ec_12_008590_1) or (Ec_12_005830_1) or (Ec_02_004890_1)

4. ATP:dephospho-CoA 3'-phosphotransferase
   3'-dephospho-CoA + ATP -> CoA + ADP + H+  (cytosol)
   Genes: (Ec_02_004890_1) or (Ec_12_005830_1) or (Ec_27_000840_1)

Subsystem: coenzyme A biosynthesis I (prokaryotic)